One subsystem of Lactobacillus salivarius ACS-116-V-Col5a (Tjmoutinho/Lactobacillus), a genome-scale metabolic model of Ligilactobacillus salivarius: 3 reactions and 5 genes.
The model file names no subsystems; reactions are grouped by the subsystem or pathway that their identifiers have in BiGG, VMH, KEGG or MetaCyc, so a group may be only a fragment of its pathway.

1. (S)-3-Hydroxybutanoyl-CoA:NAD+ oxidoreductase, EC 1.1.1.211, 1.1.1.35
   NAD + (S)-3-Hydroxybutyryl-CoA <=> NADH + H+ + Acetoacetyl-CoA  (cytosol)
   Genes: 768728_._4_._peg_._548 or 768728_._4_._peg_._548

2. primary_alcohol:NAD+ oxidoreductase, EC 1.1.1.1, 1.1.1.71
   NAD + 1-Alcohol <=> NADH + H+ + RCHO  (cytosol)
   Genes: 768728_._4_._peg_._750 or 768728_._4_._peg_._817 or 768728_._4_._peg_._854 or 768728_._4_._peg_._966

3. Acetyl-CoA:acetyl-CoA C-acetyltransferase, EC 2.3.1.9
   2 Acetyl-CoA => CoA + Acetoacetyl-CoA  (cytosol)

Subsystem: Fatty Acid Degradation